Folate metabolism in Escherichia coli PA15
Subsystem of AGORA2 Escherichia coli PA15, a genome-scale metabolic model of Escherichia coli PA15, version 2.01. It holds 24 reactions and 19 genes.

1. 4-amino-4-deoxychorismate synthase, EC 2.6.1.85
   chorismate + L-glutamine → 4-amino-4-deoxychorismate + L-glutamate  (cytosol)
   Genes: 1005496.3.2533_22.peg or 1005496.3.4327_21.peg

2. 4-aminobenzoate synthase, EC 4.1.3.38
   4-amino-4-deoxychorismate → 4-Aminobenzoate + H+ + Pyruvate  (cytosol)
   Genes: 1005496.3.1610.peg

3. dihydropteroate synthase, EC 2.5.1.15
   2-Amino-4-hydroxy-6-hydroxymethyl-7,8-dihydropteridine + 4-Aminobenzoate → Dihydropteroate + H2O  (cytosol)
   Genes: ECPA15_RS22780

4. dihydrofolate synthase, EC 6.3.2.12
   ATP + Dihydropteroate + L-glutamate → ADP + 7,8-Dihydrofolate + H+ + phosphate  (cytosol)
   Genes: 1005496.3.3285_11_19.peg

5. dihydrofolate reductase, EC 1.5.1.3
   7,8-Dihydrofolate + NADP+ ⇌ Folate + NADPH  (cytosol)
   Genes: ECPA15_RS13110 or ECPA15_RS01420

6. Dihydrofolate Reductase, EC 1.5.1.3
   7,8-Dihydrofolate + H+ + NADPH ⇌ NADP+ + 5,6,7,8-Tetrahydrofolate  (cytosol)
   Genes: 1005496.3.255_12.peg

7. TetrahydrofolateL-glutamate gamma-ligase (ADP-forming), EC 6.3.2.17
   ATP + L-glutamate + 5,6,7,8-Tetrahydrofolate → ADP + H+ + phosphate + Tetrahydrofolyl-[Glu](2)  (cytosol)
   Genes: 1005496.3.3285_11_19.peg

8. dihydropteroate synthase, EC 2.5.1.15
   2-Amino-4-hydroxy-6-hydroxymethyl-7,8-dihydropteridine diphosphate + 4-Aminobenzoate → Dihydropteroate + Diphosphate  (cytosol)
   Genes: 1005496.3.4169.peg

9. Folylpolyglutamate Synthetase (10Fthf), EC 6.3.2.17
   10-Formyltetrahydrofolate + ATP + 4 L-glutamate → 10-formyltetrahydrofolate-[Glu](5) + ADP + 3 H2O + H+ + phosphate  (cytosol)
   Genes: ECPA15_RS18275 and ECPA15_RS18275

10. alkaline phosphatase (Dihydroneopterin), EC 3.1.3.1
   7,8-dihydroneopterin 3-triphosphate(4-) + 3 H2O → Dihydroneopterin + 2 H+ + 3 phosphate  (cytosol)
   Genes: ECPA15_RS03440

11. dihydroneopterin aldolase, EC 4.1.2.25
   Dihydroneopterin → 2-Amino-4-hydroxy-6-hydroxymethyl-7,8-dihydropteridine + glycolaldehyde  (cytosol)
   Genes: 1005496.3.4048_7.peg

12. 2-amino-4-hydroxy-6-hydroxymethyldihydropteridine diphosphokinase, EC 2.7.6.3
   2-Amino-4-hydroxy-6-hydroxymethyl-7,8-dihydropteridine + ATP → 2-Amino-4-hydroxy-6-hydroxymethyl-7,8-dihydropteridine diphosphate + AMP + H+  (cytosol)
   Genes: 1005496.3.351.peg

13. Meso-diaminopimelate D-dehydrogenase, EC 1.4.1.16
   meso-2,6-Diaminoheptanedioate + H2O + NADP+ ⇌ H+ + L-2-Amino-6-oxopimelate + NADPH + Ammonium  (cytosol)
   Genes: 1005496.3.3798.peg

14. Dihydroneopterin triphosphate pyrophosphatase, EC 3.6.1.-
   7,8-dihydroneopterin 3-triphosphate(4-) + H2O → Dihydroneopterin monophosphate + H+ + Diphosphate  (cytosol)

15. Dihydroneopterin monophosphate dephosphorylase, EC 3.6.1.-
   Dihydroneopterin monophosphate + H2O → Dihydroneopterin + phosphate  (cytosol)

16. 5-Formethyltetrahydrofolate Cyclo-Ligase, EC 6.3.3.2
   5-formyltetrahydrofolate(2-) + ATP → ADP + 5,10-Methenyltetrahydrofolate + phosphate  (cytosol)
   Genes: ECPA15_RS21345

17. Methenyltetrahydrofolate Cyclohydrolase, EC 3.5.4.9
   H2O + 5,10-Methenyltetrahydrofolate ⇌ 10-Formyltetrahydrofolate + H+  (cytosol)
   Genes: ECPA15_RS04245 and ECPA15_RS04245

18. formyltetrahydrofolate deformylase, EC 3.5.1.10
   10-Formyltetrahydrofolate + H2O → Formate + H+ + 5,6,7,8-Tetrahydrofolate  (cytosol)
   Genes: ECPA15_RS10225

19. Methylenetetrahydrofolate Dehydrogenase (NADP), EC 1.5.1.5
   5,10-Methylenetetrahydrofolate + NADP+ ⇌ 5,10-Methenyltetrahydrofolate + NADPH  (cytosol)
   Genes: ECPA15_RS04245 and ECPA15_RS04245

20. methylenetetrahydrofolate reductase NADPH2, EC 1.5.1.20
   5-Methyltetrahydrofolate + NADP+ ⇌ 2 H+ + 5,10-Methylenetetrahydrofolate + NADPH  (cytosol)
   Genes: ECPA15_RS27175

21. GTP 7, 8-8, 9-Dihydrolase, EC 3.5.4.16
   GTP + H2O → Formamidopyrimidine nucleoside triphosphate  (cytosol)
   Genes: ECPA15_RS17150

22. Formamidopyrimidine Nucleoside Triphosphate 7, 8-8, 9-Dihydrolase, EC 3.5.4.16
   Formamidopyrimidine nucleoside triphosphate + H2O → 2,5-Diaminopyrimidine nucleoside triphosphate + Formate + H+  (cytosol)
   Genes: ECPA15_RS17150

23. GTP 7, 8-8, 9-Dihydrolase, EC 3.5.4.16
   2,5-Diaminopyrimidine nucleoside triphosphate → 2,5-Diamino-6-(5-triphosphoryl-3,4-trihydroxy-2-oxopentyl)- amino-4-oxopyrimidine  (cytosol)
   Genes: ECPA15_RS17150

24. 2-Amino-4-Hydroxy-6- (Erythro-1, 2, 3-Trihydroxypropyl) Dihydropteridine Triphosphate 7, 8-8, 9-Dihydrolase, EC 3.5.4.16
   7,8-dihydroneopterin 3-triphosphate(4-) + H2O → 2,5-Diamino-6-(5-triphosphoryl-3,4-trihydroxy-2-oxopentyl)- amino-4-oxopyrimidine  (cytosol)
   Genes: ECPA15_RS17150

Genes: 1005496.3.1610.peg, 1005496.3.2533_22.peg, 1005496.3.4327_21.peg, ECPA15_RS03440, 1005496.3.3798.peg, ECPA15_RS13110, ECPA15_RS01420, 1005496.3.255_12.peg, 1005496.3.3285_11_19.peg, 1005496.3.4048_7.peg, ECPA15_RS22780, 1005496.3.4169.peg, ECPA15_RS18275, ECPA15_RS21345, ECPA15_RS10225, 1005496.3.351.peg, ECPA15_RS27175, ECPA15_RS04245, ECPA15_RS17150